Alanine and aspartate metabolism in Escherichia coli KTE148
Subsystem of AGORA2 Escherichia coli KTE148, a genome-scale metabolic model of Escherichia coli KTE148, version 2.01. It holds 13 reactions and 16 genes.

1. Alanine Racemase, EC 5.1.1.1
   L-alanine ⇌ D-alanine  (cytosol)
   Genes: 1169391.3.1216.peg or 1169391.3.4334.peg

2. D-alanine--D-alanine ligase (EC 6.3.2.4)
   2 D-alanine + ATP → ADP + D-Alanyl-D-alanine + H+ + phosphate  (cytosol)

3. D-Amino acid dehydrogenase, EC 1.4.99.1
   D-alanine + FAD + H2O → FADH2 + Ammonium + Pyruvate  (cytosol)
   Genes: WK7_RS18260

4. N-Acetyl-L-Aspartate Amidohydrolase, EC 3.5.1.15
   N-acetyl-L-aspartate(2-) + H2O → Acetate + L-aspartate  (cytosol)
   Genes: WK7_RS15230

5. Argininosuccinate Synthase, EC 6.3.4.5
   L-aspartate + ATP + L-citrulline → AMP + N(omega)-(L-Arginino)succinate + H+ + Diphosphate  (cytosol)
   Genes: 1169391.3.3398_23.peg

6. Argininosuccinate Lyase, EC 4.3.2.1
   N(omega)-(L-Arginino)succinate ⇌ L-arginine + Fumarate  (cytosol)
   Genes: 1169391.3.1138_25.peg or 1169391.3.4238_26.peg

7. Asparagine Synthase (Glutamine-Hydrolysing), EC 6.3.5.4
   L-aspartate + ATP + L-glutamine + H2O → AMP + L-asparagine + L-glutamate + H+ + Diphosphate  (cytosol)
   Genes: 1169391.3.674_11.peg

8. L Aspartate ammonia ligase ADP forming
   L-aspartate + ATP + Ammonium ⇌ ADP + L-asparagine + H+ + phosphate  (cytosol)
   Genes: WK7_RS08925

9. L-Asparagine:hydroxylamine gamma-aspartyltransferase
   L-asparagine + H+ + Hydroxylamine ⇌ L-Aspartylhydroxamate + Ammonium  (cytosol)
   Genes: WP_000785832.1

10. L-Asparagine Amidohydrolase / Cyanoamino Acid Metabolism / Nitrogen Metabolism Ec:3.5.1.1 Ec:3.5.1.38
   L-asparagine + H2O → L-aspartate + Ammonium  (cytosol)
   Genes: 1169391.3.1866_16.peg or 1169391.3.3135_15.peg

11. asparagine synthetase, EC 6.3.1.1
   L-aspartate + ATP + Ammonium → AMP + L-asparagine + H+ + Diphosphate  (cytosol)
   Genes: 1169391.3.4004.peg

12. L-aspartase, EC 4.3.1.1
   L-aspartate → Fumarate + Ammonium  (cytosol)
   Genes: WK7_RS02815 or WP_000069437.1

13. Aspartate Transaminase, EC 2.6.1.1
   2-Oxoglutarate + L-aspartate ⇌ L-glutamate + Oxaloacetate  (cytosol)
   Genes: 1169391.3.942.peg

Genes: 1169391.3.1216.peg, 1169391.3.4334.peg, 1169391.3.1138_25.peg, 1169391.3.4238_26.peg, 1169391.3.3398_23.peg, 1169391.3.674_11.peg, 1169391.3.4004.peg, WK7_RS08925, WK7_RS02815, WP_000069437.1, 1169391.3.942.peg, WK7_RS18260, WP_000785832.1, WK7_RS15230, 1169391.3.1866_16.peg, 1169391.3.3135_15.peg